One subsystem of AGORA2 Clostridium botulinum CDC66177, a genome-scale metabolic model of Clostridium botulinum CDC66177, version 2.01: 6 reactions and 16 genes.

- S-Alkyl-L-cysteine S-oxide <=> 2-aminoacrylic acid + Alkyl sulfenate in the cytosol. S-Alkyl-L-cysteine S-oxide alkyl-sulfenate-lyase, encoded by WP_017353881.1.
- 2 Aryl thiol + Hydroperoxide <=> Water + alcohol + Oxidized thiol-containing reductant (R-S-S-R) in the cytosol. thiol-containing-reductant:hydroperoxide oxidoreductase, encoded by WP_012424515.1.
- Water + S-Methyl-3-phospho-1-thio-D-glycerate <=> proton + S-Methyl-1-thio-D-glycerate + hydrogenphosphate in the cytosol. S-Methyl-3-phospho-1-thio-D-glycerate phosphohydrolase, encoded by B710_RS0102755.
- proton + Nicotinamide adenine dinucleotide phosphate - reduced + Oxidized thioredoxin <=> Nicotinamide adenine dinucleotide phosphate + Reduced thioredoxin in the cytosol. Thioredoxin reductase (EC 1.8.1.9), encoded by WP_017353379.1 or B710_RS0104690 or WP_012422997.1 or B710_RS0111060 or WP_017352552.1 or B710_RS0102055.
- 2 Reduced glutathione + thiosulfate(2-) <=> Oxidized glutathione + Hydrogen sulfide + Sulfite in the cytosol. Thiosulfate thiol sulfurtransferase, encoded by WP_012423708.1 or B710_RS0107920 or WP_012424504.1 or B710_RS0107300 or B710_RS0113765 or B710_RS0104360.
- 3 Oxidized ferredoxin + 3 Water + Hydrogen sulfide <=> 3 Reduced ferredoxin + 2 proton + Sulfite in the cytosol. Sulfite reductase (ferredoxin) (EC 1.8.7.1), encoded by B710_RS0116595.

Genes: WP_017353881.1, B710_RS0116595, WP_012424515.1, B710_RS0102755, WP_017353379.1, B710_RS0104690, WP_012422997.1, B710_RS0111060, WP_017352552.1, B710_RS0102055, WP_012423708.1, B710_RS0107920, WP_012424504.1, B710_RS0107300, B710_RS0113765, B710_RS0104360

Subsystem: Sulfur metabolism